One subsystem of Anaerotruncus_SEED_model (itsamit/BovineGut), a genome-scale metabolic model of an organism or community that the file does not name: 7 reactions and 6 genes.
The model file names no subsystems; reactions are grouped by the subsystem or pathway that their identifiers have in BiGG, VMH, KEGG or MetaCyc, so a group may be only a fragment of its pathway.

- H2O + NAD + D-Erythrose4-phosphate -> NADH + 2 H+ + 4-Phosphoerythronate in the cytosol_0. D-erythrose 4-phosphate:NAD+ oxidoreductase (EC 1.2.1.72), encoded by fig|6666666.1104744.peg.667.
- ATP + Pyridoxal <-> ADP + Pyridoxal phosphate + H+ in the cytosol_0. ATP:pyridoxal 5'-phosphotransferase (EC 2.7.1.35), encoded by fig|6666666.1104744.peg.3453 or fig|6666666.1104744.peg.1937 or fig|6666666.1104744.peg.265.
- H2O + 4-(Phosphonooxy)-threonine -> Phosphate + 4-Hydroxy-L-threonine in the cytosol_0. O-Phospho-4-hydroxy-L-threonine phospho-lyase (adding water) (EC 4.2.3.1), encoded by fig|6666666.1104744.peg.4050.
- ATP + Pyridoxol <-> ADP + H+ + Pyridoxine phosphate in the cytosol_0. ATP pyridoxine 5 phosphotransferase (EC 2.7.1.-, 2.7.1.35), encoded by fig|6666666.1104744.peg.3453 or fig|6666666.1104744.peg.1937 or fig|6666666.1104744.peg.265.
- ATP + PM <-> ADP + H+ + Pyridoxamine phosphate in the cytosol_0. ATP:pyridoxal 5'-phosphotransferase (EC 2.7.1.35), encoded by fig|6666666.1104744.peg.3453 or fig|6666666.1104744.peg.265 or fig|6666666.1104744.peg.1937.
- 2-Oxoglutarate + 4-(Phosphonooxy)-threonine <-> L-Glutamate + 2-Oxo-3-hydroxy-4-phosphobutanoate in the cytosol_0. O-Phospho-4-hydroxy-L-threonine:2-oxoglutarate aminotransferase (EC 2.6.1.52), encoded by fig|6666666.1104744.peg.1111.
- D-Ribulose5-phosphate + L-Glutamine + Glyceraldehyde3-phosphate -> Pyridoxal phosphate + H+ + Phosphate + L-Glutamate + 3 H2O in the cytosol_0. Pyridoxal 5 phosphate synthase, encoded by unknown gene.

Genes: fig|6666666.1104744.peg.667, fig|6666666.1104744.peg.3453, fig|6666666.1104744.peg.1937, fig|6666666.1104744.peg.265, fig|6666666.1104744.peg.4050, fig|6666666.1104744.peg.1111

Subsystem: Vitamin B6 metabolism